GCA_013393365.1 (dienerlab/2026_strain_course): CMP-8-amino-3,8-dideoxy-D-manno-octulosonate biosynthesis
Organism: an organism or community that the file does not name
3 reactions and 2 genes.

- D-Arabinose5-phosphate <-> D-Ribulose5-phosphate in the cytosol. D-arabinose-5-phosphate aldose-ketose-isomerase (EC 5.3.1.13), encoded by AP022321_1_1258.
- H2O + Phosphoenolpyruvate + D-Arabinose5-phosphate -> Phosphate + 3-Deoxy-D-manno-octulosonate8-phosphate in the cytosol. phosphoenolpyruvate:D-arabinose-5-phosphate C-(1-carboxyvinyl)transferase (phosphate-hydrolysing, 2-carboxy-2-oxoethyl-forming) (EC 2.5.1.55), encoded by AP022321_1_1259.
- H2O + 3-Deoxy-D-manno-octulosonate8-phosphate -> Phosphate + KDO in the cytosol. 3-Deoxy-D-manno-octulosonate-8-phosphate 8-phosphohydrolase (EC 3.1.3.45), no gene assigned.